One subsystem of SRR9274705.asm1 (Gibbons-Lab/2021_microbiome_course_data), a genome-scale metabolic model of an organism or community that the file does not name: 3 reactions and 4 genes.
The model file names no subsystems; reactions are grouped by the subsystem or pathway that their identifiers have in BiGG, VMH, KEGG or MetaCyc, so a group may be only a fragment of its pathway.

reaction | equation | compartment | EC | gene rule | PMID
Dihydrofolate reductase (NAD+) | 7,8-Dihydrofolate + H+ + Nicotinamide adenine dinucleotide - reduced -> Nicotinamide adenine dinucleotide + 5,6,7,8-Tetrahydrofolate | cytosol | 1.5.1.3 | k141_133_92 | -
Glycine cleavage complex | S Aminomethyldihydrolipoylprotein CH6NS2X + 5,6,7,8-Tetrahydrofolate -> Dihydrolipolprotein H2S2X + 5,10-Methylenetetrahydrofolate + Ammonium | cytosol | 2.1.2.10 | k141_128_67 or (k141_128_67 and k141_161_21) | -
FGFT_1 | N1-(5-Phospho-D-ribosyl)glycinamide + H2O + 5,10-Methenyltetrahydrofolate -> N2-Formyl-N1-(5-phospho-D-ribosyl)glycinamide + 2 H+ + 5,6,7,8-Tetrahydrofolate | cytosol | - | k141_168_41 | -

Subsystem: One carbon pool by folate